One subsystem of Caccosoma_faecigallinarum_corn_gapFilled_adapted (ParkinsonLab/Chicken_microbiome), a genome-scale metabolic model of an organism or community that the file does not name: 4 reactions and 2 genes.

reaction | equation | compartment | EC | gene rule | PMID
1,2-Ethanediol:NAD+ oxidoreductase | NAD + 1,2-Ethanediol <=> H+ + NADH + Glycolaldehyde | cytosol | 1.1.1.77 | k141_190_27145_24548 or k141_212_4404_5552 | -
Propane-1,2-diol:NAD+ oxidoreductase | NAD + 1,2-Propanediol <=> H+ + NADH + L-Lactaldehyde | cytosol | 1.1.1.77 | k141_190_27145_24548 or k141_212_4404_5552 | -
(S)-Propane-1,2-diol:NAD+ oxidoreductase | NAD + (2S)-propane-1,2-diol <=> H+ + NADH + L-Lactaldehyde | cytosol | 1.1.1.77 | k141_190_27145_24548 or k141_212_4404_5552 | -
(R)-Propane-1,2-diol:NAD+ oxidoreductase | NAD + (R)-1,2-Propanediol <=> H+ + NADH + D-Lactaldehyde | cytosol | 1.1.1.77 | k141_190_27145_24548 or k141_212_4404_5552 | -

Subsystem: FUCDEGRA-NP